AalgeraePRA339 (maureencarey/paradigm): Valine, leucine, and isoleucine metabolism
Organism: an organism or community that the file does not name
3 reactions.
The model file names no subsystems; reactions are grouped by the subsystem or pathway that their identifiers have in BiGG, VMH, KEGG or MetaCyc, so a group may be only a fragment of its pathway.

1. 2-aceto-2-hydroxybutanoate synthase, EC 2.2.1.6
   2-Oxobutanoate + H+ + Pyruvate => (S)-2-Aceto-2-hydroxybutanoate + CO2  (cytosol)

2. Ketol-acid reductoisomerase (2-Acetolactate), EC 1.1.1.86
   (S)-2-Aceto-2-hydroxybutanoate + H+ + NADPH => (R)-2,3-Dihydroxy-3-methylpentanoate + NADP+  (cytosol)

3. Dihydroxy-acid dehydratase (2,3-dihydroxy-3-methylpentanoate), EC 4.2.1.9
   (R)-2,3-Dihydroxy-3-methylpentanoate => (S)-3-Methyl-2-oxopentanoate + H2O  (cytosol)